L-proline biosynthesis III in an organism or community that the file does not name
Subsystem of MAG9 (Sahak212/metabolic_models), a genome-scale metabolic model of an organism or community that the file does not name. It holds 8 reactions and 2 genes.

1. L-Ornithine:2-oxo-acid aminotransferase, EC 2.6.1.13
   2-Oxoglutarate + Ornithine <-> L-Glutamate + L-Glutamate5-semialdehyde  (cytosol)
   Genes: contig_201_pilon_pilon_793544_792363
   KEGG R00667; MetaNetX MNXR102220

2. L-glutamate 5-semialdehyde dehydratase (spontaneous)
   L-Glutamate5-semialdehyde -> H2O + H+ + 1-Pyrroline-5-carboxylate  (cytosol)
   KEGG R03314; MetaNetX MNXR99897

3. L-Proline:NAD+ 5-oxidoreductase, EC 1.5.1.2
   2 H+ + NADH + 1-Pyrroline-5-carboxylate -> NAD + L-Proline  (cytosol)
   Genes: contig_201_pilon_pilon_509990_510778
   KEGG R01248; MetaNetX MNXR102303

4. proline oxidase, EC 1.5.1.2
   L-Proline + Ubiquinone-8 -> H+ + 1-Pyrroline-5-carboxylate + Ubiquinol-8  (cytosol)
   Genes: contig_201_pilon_pilon_509990_510778

5. L-Proline:NADP+ 5-oxidoreductase, EC 1.5.1.2
   2 H+ + NADPH + 1-Pyrroline-5-carboxylate -> NADP + L-Proline  (cytosol)
   Genes: contig_201_pilon_pilon_509990_510778
   KEGG R01251; MetaNetX MNXR102302

6. L-ornithine:2-oxoglutarate aminotransferase, EC 2.6.1.13
   2-Oxoglutarate + Ornithine -> H2O + H+ + L-Glutamate + 3,4-Dihydro-2H-Pyrrole-2-carboxylate  (cytosol)
   Genes: contig_201_pilon_pilon_793544_792363
   KEGG R00668; MetaNetX MNXR106635

7. trans-4-Hydroxy-L-proline:NAD+ 5-oxidoreductase, EC 1.5.1.2
   NAD + trans-4-Hydroxy-L-proline -> 2 H+ + NADH + 3-Hydroxy-L-1-pyrroline-5-carboxylate  (cytosol)
   Genes: contig_201_pilon_pilon_509990_510778
   KEGG R03291; MetaNetX MNXR100698

8. trans-4-Hydroxy-L-proline:NADP+ 5-oxidoreductase, EC 1.5.1.2
   NADP + trans-4-Hydroxy-L-proline -> 2 H+ + NADPH + 3-Hydroxy-L-1-pyrroline-5-carboxylate  (cytosol)
   Genes: contig_201_pilon_pilon_509990_510778
   KEGG R03293; MetaNetX MNXR100699

Genes: contig_201_pilon_pilon_793544_792363, contig_201_pilon_pilon_509990_510778